One subsystem of GCA_000010425.1 (dienerlab/2026_strain_course), a genome-scale metabolic model of an organism or community that the file does not name: 5 reactions and 1 gene.

1. D-fructose-1,6-bisphosphate D-glyceraldehyde-3-phosphate-lyase (glycerone-phosphate-forming), EC 4.1.2.13
   D-fructose-1,6-bisphosphate <-> Glycerone-phosphate + Glyceraldehyde3-phosphate  (cytosol)
   Genes: AP009256_1_68

2. Sedoheptulose 1,7-bisphosphate D-glyceraldehyde-3-phosphate-lyase, EC 4.1.2.13
   Sedoheptulose 1,7-bisphosphate <-> D-Erythrose4-phosphate + Glycerone-phosphate  (cytosol)
   Genes: AP009256_1_68

3. D-Fructose 1-phosphate D-glyceraldehyde-3-phosphate-lyase, EC 4.1.2.13
   D-fructose-1-phosphate <-> Glycerone-phosphate + D-Glyceraldehyde  (cytosol)
   Genes: AP009256_1_68

4. beta-D-fructose-1,6-bisphosphate D-glyceraldehyde-3-phosphate-lyase (glycerone-phosphate-forming), EC 4.1.2.13
   1,6-di-O-phosphonato-beta-D-fructofuranose <-> Glycerone-phosphate + Glyceraldehyde3-phosphate  (cytosol)
   Genes: AP009256_1_68

5. ATP:Sedoheptulose 7-phosphate 1-phosphotransferase, EC 2.7.1.11
   ATP + Sedoheptulose7-phosphate -> H+ + ADP + Sedoheptulose 1,7-bisphosphate  (cytosol)

Subsystem: sedoheptulose bisphosphate bypass